AGORA 1.03 Lactobacillus delbrueckii subsp. bulgaricus ATCC BAA-365: CoA synthesis
Organism: Lactobacillus delbrueckii subsp. bulgaricus ATCC BAA-365
7 reactions and 5 genes.

1. acyl-carrier protein synthase, EC 2.7.8.7
   apoprotein + CoA -> acyl carrier protein + H+ + adenosine 3,5-bismonophosphate(4-)  (cytosol)
   Genes: 321956.5.peg.280

2. Pantothenate Kinase, EC 2.7.1.33
   ATP + (R)-Pantothenate -> D-4-Phosphopantothenate + ADP + H+  (cytosol)
   Genes: 321956.5.peg.1498

3. Phosphopantothenate-Cysteine Ligase, EC 6.3.2, 6.3.2.5
   D-4-Phosphopantothenate + ATP + L-cysteine -> N-((R)-4-Phosphopantothenoyl)-L-cysteine + AMP + H+ + Diphosphate  (cytosol)
   Genes: 321956.5.peg.660

4. Phosphopantothenoylcysteine Decarboxylase, EC 4.1.1.36
   N-((R)-4-Phosphopantothenoyl)-L-cysteine + H+ -> CO2 + Pantetheine 4-phosphate  (cytosol)
   Genes: 321956.5.peg.660

5. Phosphopantetheine Adenylyltransferase (Ec 2.7.7.3)
   ATP + H+ + Pantetheine 4-phosphate -> Dephospho-CoA + Diphosphate  (cytosol)
   Genes: 321956.5.peg.630

6. Dephospho Coenzyme A Kinase, EC 2.7.1.24
   ATP + Dephospho-CoA -> ADP + CoA + H+  (cytosol)
   Genes: 321956.5.peg.1222

7. (R)-4-Phosphopantothenate:L-Cysteine Ligase Ec:6.3.2.5
   D-4-Phosphopantothenate + CTP + L-cysteine -> N-((R)-4-Phosphopantothenoyl)-L-cysteine + CMP + H+ + Diphosphate  (cytosol)
   Genes: 321956.5.peg.660

Genes: 321956.5.peg.280, 321956.5.peg.1222, 321956.5.peg.1498, 321956.5.peg.660, 321956.5.peg.630